Butanoate metabolism in Riemerella anatipestifer (strain ATCC 11845 / DSM 15868 / JCM 9532 / NCTC 11014)
Subsystem of Path2Models BMID000000141249, a genome-scale metabolic model of Riemerella anatipestifer (strain ATCC 11845 / DSM 15868 / JCM 9532 / NCTC 11014). It holds 12 reactions and 15 genes.
The model assigns no subsystems; reactions are grouped by the KEGG pathway of their KEGG reaction, so a group may be only a fragment of its pathway. Arrows are two-way because the pipeline did not curate directions.

reaction | equation | compartment | EC | gene rule | PMID
MNXR3946_i: succinyl-CoA:acetoacetate CoA-transferase | acetoacetate + succinyl-CoA(5-) ⇌ acetoacetyl-CoA(4-) + succinate(2-) | intracellular | 2.8.3.5 | RIEAN_RS01605 or RIEAN_RS01610 | -
MNXR2899_i: (S)-3-Hydroxybutanoyl-CoA:NAD+ oxidoreductase | H(+) + NADH(2-) + acetoacetyl-CoA(4-) ⇌ (S)-3-hydroxybutanoyl-CoA(4-) + NAD(+) | intracellular | 1.1.1.157, 1.1.1.211, 1.1.1.35 | RIEAN_RS00305 or RIEAN_RS01205 | -
MNXR5688_i: (S)-3-Hydroxybutanoyl-CoA:NADP+ oxidoreductase | H(+) + acetoacetyl-CoA(4-) + NADPH ⇌ (S)-3-hydroxybutanoyl-CoA(4-) + NADP(+) | intracellular | 1.1.1.157, 1.1.1.35 | RIEAN_RS01205 or RIEAN_RS00305 | -
MNXR1863_i: (S)-3-Hydroxybutanoyl-CoA hydro-lyase | H2O + crotonoyl-CoA(4-) ⇌ (S)-3-hydroxybutanoyl-CoA(4-) | intracellular | 4.2.1.-, 4.2.1.116, 4.2.1.17, 4.2.1.55 | RIEAN_RS07200 | -
MNXR4910_i: Succinate-semialdehyde:NADP+ oxidoreductase | 2 H(+) + succinate(2-) + NADPH ⇌ 4-oxobutanoate + H2O + NADP(+) | intracellular | 1.2.1.16, 1.2.1.79 | RIEAN_RS04930 | -
MNXR4909_i: Succinate-semialdehyde:NAD+ oxidoreductase | 2 H(+) + NADH(2-) + succinate(2-) ⇌ 4-oxobutanoate + H2O + NAD(+) | intracellular | 1.2.1.16, 1.2.1.24 | RIEAN_RS04930 | -
MNXR341_i: Acetyl-CoA:acetyl-CoA C-acetyltransferase | CoA + acetoacetyl-CoA(4-) ⇌ 2 acetyl-CoA(4-) | intracellular | 2.3.1.16, 2.3.1.9 | RIEAN_RS03480 | -
MNXR2984_i: (S)-3-hydroxy-3-methylglutaryl-CoA acetoacetate-lyase (acetyl-CoA-forming) | acetoacetate + acetyl-CoA(4-) ⇌ (3S)-3-hydroxy-3-methylglutaryl-CoA(5-) | intracellular | 4.1.3.4 | RIEAN_RS06975 | -
MNXR4175_i: Acetyl-CoA:formate C-acetyltransferase | CoA + pyruvate ⇌ acetyl-CoA(4-) + formate | intracellular | 1.97.1.4, 2.3.1.54 | lpdA or RIEAN_RS02960 or lpdA or RIEAN_RS08845 or pdhA | -
MNXR56605_i: pyruvate:ferredoxin 2-oxidoreductase (CoA-acetylating) | H(+) + CO(2) + reduced ferredoxin + acetyl-CoA(4-) ⇌ CoA + oxidized ferredoxin + pyruvate | intracellular | 1.2.7.-, 1.2.7.1 | lpdA or RIEAN_RS02960 or lpdA or RIEAN_RS08845 or pdhA | -
MNXR35686_i: Succinate:ubiquinone oxidoreductase | succinate(2-) + Ubiquinone ⇌ Ubiquinol + fumarate(2-) | intracellular | 1.3.5.1 | RIEAN_RS03925 or RIEAN_RS03930 or RIEAN_RS03935 | -
MNXR154_i: (3R)-3-Hydroxybutanoyl-CoA hydro-lyase | H2O + crotonoyl-CoA(4-) ⇌ (R)-3-hydroxybutanoyl-CoA(4-) | intracellular | 1.1.1.36, 4.2.1.55 | RIEAN_RS07200 | -

Genes: RIEAN_RS00305, RIEAN_RS01205, RIEAN_RS03480, RIEAN_RS06975, RIEAN_RS01605, RIEAN_RS01610, RIEAN_RS04930, RIEAN_RS07200, lpdA, RIEAN_RS02960, RIEAN_RS08845, pdhA, RIEAN_RS03925, RIEAN_RS03930, RIEAN_RS03935